Path2Models BMID000000142430: Tyrosine metabolism
Organism: Helicobacter pylori OK310
3 reactions and 1 gene.
The model assigns no subsystems; reactions are grouped by the KEGG pathway of their KEGG reaction, so a group may be only a fragment of its pathway. Arrows are two-way because the pipeline did not curate directions.

- 2-oxoglutarate + L-tyrosine zwitterion <-> 3-(4-hydroxyphenyl)pyruvate + L-glutamate in the intracellular. L-tyrosine:2-oxoglutarate aminotransferase (EC 2.6.1.1, 2.6.1.5, 2.6.1.57, 2.6.1.9), encoded by HPOK310_0664.
- H(+) + H2O + dioxygen + L-tyrosine zwitterion <-> H(+) + NH4(+) + 3-(4-hydroxyphenyl)pyruvate + hydrogen peroxide in the intracellular. L-Tyrosine:oxygen oxidoreductase (deaminating) (EC 1.4.3.2), encoded by HPOK310_0664.
- pyruvate + L-tyrosine zwitterion <-> 3-(4-hydroxyphenyl)pyruvate + L-alanine zwitterion in the intracellular. L-tyrosine:pyruvate aminotransferase (EC 2.6.1.58), encoded by HPOK310_0664.